One subsystem of AGORA2 Escherichia coli 2872800, a genome-scale metabolic model of Escherichia coli 2872800, version 2.01: 31 reactions and 30 genes.

1. Glucosyltransferase IV, reversible, EC 2.4.1.-
   phosphate + Sucrose <-> D-Fructose + D-Glucose 1-phosphate  (cytosol)
   Genes: WP_000810500.1

2. 3-deoxy-D-manno-octulosonic-acid 8-phosphate synthease, reversible, EC 2.5.1.55
   D-Arabinose 5-phosphate + H2O + Phosphoenolpyruvate <-> 3-Deoxy-D-manno-octulosonate 8-phosphate + phosphate  (cytosol)
   Genes: EC2872800_RS16210

3. 3-deoxy-manno-octulosonate-8-phosphatase, EC 3.1.3.45
   H2O + 3-Deoxy-D-manno-octulosonate 8-phosphate -> 3-Deoxy-D-manno-2-octulosonate + phosphate  (cytosol)
   Genes: EC2872800_RS05765

4. 3-deoxy-manno-octulosonate cytidylyltransferase, EC 2.7.7.38
   CTP + 3-Deoxy-D-manno-2-octulosonate -> CMP-3-deoxy-D-manno-octulosonate + Diphosphate  (cytosol)
   Genes: (WP_000011596.1 or EC2872800_RS17755) or (EC2872800_RS13965 or WP_000922446.1 or EC2872800_RS21745)

5. 3-deoxy-D-manno-octulosonic acid transferase, EC 2.4.99.13
   CMP-3-deoxy-D-manno-octulosonate + KDO-lipid IV(A) <-> CMP + H+ + KDO(2)-lipid IV(A)  (cytosol)

6. Endotoxin Synthesis (lauroyl transferase), EC 2.3.1.-
   Dodecanoyl-ACP (n-C12:0ACP) + KDO(2)-lipid IV(A) -> acyl carrier protein + KDO(2)-lipid IV(A) with laurate  (cytosol)
   Genes: EC2872800_RS10540 or EC2872800_RS17125 or EC2872800_RS13010

7. Endotoxin Synthesis (myristoyl transferase), EC 2.3.1.-
   KDO(2)-lipid IV(A) with laurate + Myristoyl-ACP (n-C14:0ACP) -> acyl carrier protein + KDO(2)-lipid (A)  (cytosol)
   Genes: WP_001387989.1

8. heptosyltransferase I (LPS core synthesis), EC 2.4.1.-
   ADP-L-glycero-D-manno-heptose + KDO(2)-lipid (A) -> ADP + H+ + heptosyl-kdo2-lipidA  (cytosol)
   Genes: EC2872800_RS03920

9. heptosyltransferase II (LPS core synthesis), EC 2.4.1.-
   ADP-L-glycero-D-manno-heptose + heptosyl-kdo2-lipidA -> ADP + H+ + heptosyl-heptosyl-kdo2-lipidA  (cytosol)
   Genes: EC2872800_RS03925

10. LPS heptose kinase I (LPS core synthesis), EC 2.7.1.166
   ATP + heptosyl-heptosyl-kdo2-lipidA -> ADP + H+ + phospho-heptosyl-heptosyl-kdo2-lipidA  (cytosol)
   Genes: EC2872800_RS03885

11. heptosyltransferase III (LPS core synthesis), EC 2.4.1.-
   ADP-L-glycero-D-manno-heptose + phospho-heptosyl-heptosyl-kdo2-lipidA -> ADP + H+ + heptosyl-phospho-heptosyl-heptosyl-kdo2-lipidA  (cytosol)
   Genes: EC2872800_RS03875

12. LPS heptose kinase II (LPS core synthesis), EC 2.7.1.167
   ATP + heptosyl-phospho-heptosyl-heptosyl-kdo2-lipidA -> ADP + H+ + phospho-heptosyl-phospho-heptosyl-heptosyl-kdo2-lipidA  (cytosol)
   Genes: EC2872800_RS03900

13. 3-deoxy-D-manno-octulosonic acid transferase III (LPS core biosynthesis), EC 2.4.99.12
   CMP-3-deoxy-D-manno-octulosonate + phospho-heptosyl-phospho-heptosyl-heptosyl-kdo2-lipidA -> CMP + H+ + kdo-phospho-heptosyl-phospho-heptosyl-heptosyl-kdo2-lipidA  (cytosol)

14. rhamnosyltransferase I (LPS core biosynthesis), EC 2.4.1.-
   dTDP-L-rhamnose + kdo-phospho-heptosyl-phospho-heptosyl-heptosyl-kdo2-lipidA -> dTDP + H+ + inner core oligosaccharide lipid A (E coli)  (cytosol)

15. glucosyltransferase I (LPS core synthesis), EC 2.4.1.-
   inner core oligosaccharide lipid A (E coli) + UDPglucose -> glucosyl-inner core oligosaccharide lipid A + H+ + UDP  (cytosol)
   Genes: EC2872800_RS03880

16. galactosyltransferase I (LPS core synthesis), EC 2.4.1.-
   glucosyl-inner core oligosaccharide lipid A + UDPglucose -> galactosyl-glucosyl-inner core oligosaccharide lipid A + H+ + UDP  (cytosol)

17. glucosyltransferase II (LPS core synthesis), EC 2.4.1.-
   galactosyl-glucosyl-inner core oligosaccharide lipid A + UDPglucose -> glucosyl-galactosyl-glucosyl-inner core oligosaccharide lipid A + H+ + UDP  (cytosol)

18. glucosyltransferase III (LPS core synthesis), EC 2.4.1.-
   glucosyl-galactosyl-glucosyl-inner core oligosaccharide lipid A + UDPglucose -> glucosyl-glucosyl-galactosyl-glucosyl-inner core oligosaccharide lipid A + H+ + UDP  (cytosol)
   Genes: EC2872800_RS03905

19. heptosyltransferase IV (LPS core synthesis), EC 2.4.1.56
   ADP-L-glycero-D-manno-heptose + glucosyl-glucosyl-galactosyl-glucosyl-inner core oligosaccharide lipid A -> ADP + core oligosaccharide lipid A + H+  (cytosol)

20. 3-deoxy-D-manno-octulosonic acid transferase, EC 2.4.99.12
   CMP-3-deoxy-D-manno-octulosonate + 2,3,23-Tetrakis(beta-hydroxymyristoyl)-D-glucosaminyl-1,6-beta-D-glucosamine 1,4-bisphosphate -> CMP + H+ + KDO-lipid IV(A)  (cytosol)

21. sedoheptulose 7-phosphate isomerase (reversible), EC 5.3.1.-
   Sedoheptulose 7-phosphate <-> D-Glycero-D-manno-heptose 7-phosphate  (cytosol)

22. D-glycero-D-manno-heptose 7-phosphate kinase, EC 2.7.1.167, 2.7.7.70
   ATP + D-Glycero-D-manno-heptose 7-phosphate -> ADP + D-Glycero-D-manno-heptose 1,7-bisphosphate + H+  (cytosol)

23. D-glycero-D-manno-heptose 1,7-bisphosphate phosphatase, EC 3.1.3.82, 3.1.3.83
   D-Glycero-D-manno-heptose 1,7-bisphosphate + H2O -> D-Glycero-D-manno-heptose 1-phosphate + phosphate  (cytosol)
   Genes: EC2872800_RS21615 or WP_001388000.1

24. D-glycero-D-manno-hepose 1-phosphate adenyltransferase, EC 2.7.1.167, 2.7.7.70
   ATP + D-Glycero-D-manno-heptose 1-phosphate + H+ -> ADP-D-glycero-D-manno-heptose + Diphosphate  (cytosol)

25. ADP-D-glycero-D-manno-heptose epimerase, EC 5.1.3.20
   ADP-D-glycero-D-manno-heptose -> ADP-L-glycero-D-manno-heptose  (cytosol)
   Genes: EC2872800_RS03930

26. dTDP-4-dehydrorhamnose reductase, reversible, EC 1.1.1.133
   dTDP-4-dehydro-6-deoxy-L-mannose(2-) + H+ + NADPH <-> dTDP-L-rhamnose + NADP+  (cytosol)

27. UDP-3-O-acetylglucosamine deacetylase, EC 3.5.1.108
   H2O + UDP-3-O-(3-hydroxytetradecanoyl)-N-acetylglucosamine -> Acetate + UDP-3-O-(3-hydroxytetradecanoyl)-D-glucosamine  (cytosol)
   Genes: EC2872800_RS22110 or WP_000595482.1

28. UDP-3-O-(3-hydroxymyristoyl)glucosamine acyltransferase, EC 2.3.1.191
   (R)-3-Hydroxytetradecanoyl-[acyl-carrier protein] + UDP-3-O-(3-hydroxytetradecanoyl)-D-glucosamine -> acyl carrier protein + H+ + UDP-2,3-bis(3-hydroxytetradecanoyl)glucosamine  (cytosol)
   Genes: EC2872800_RS21725

29. Lipid A disaccaride synthase, EC 2.4.1.182
   2,3-Bis(3-hydroxytetradecanoyl)-beta-D-glucosaminyl 1-phosphate + UDP-2,3-bis(3-hydroxytetradecanoyl)glucosamine -> H+ + Lipid A Disaccharide + UDP  (cytosol)
   Genes: WP_000139654.1 or EC2872800_RS21710

30. Tetraacyldisaccharide 4kinase, EC 2.7.1.130
   ATP + Lipid A Disaccharide -> ADP + H+ + 2,3,23-Tetrakis(beta-hydroxymyristoyl)-D-glucosaminyl-1,6-beta-D-glucosamine 1,4-bisphosphate  (cytosol)
   Genes: EC2872800_RS17770 or WP_000570540.1

31. UDP-sugar hydrolase, EC 3.6.1.45
   H2O + UDP-2,3-bis(3-hydroxytetradecanoyl)glucosamine -> 2 H+ + 2,3-Bis(3-hydroxytetradecanoyl)-beta-D-glucosaminyl 1-phosphate + UMP  (cytosol)
   Genes: EC2872800_RS19760

Subsystem: Lipopolysaccharide biosynthesis